One subsystem of KBase model GCF_000006945.2, a genome-scale metabolic model of Salmonella enterica subsp. enterica serovar Typhimurium str. LT2: 68 reactions and 49 genes.
The model file names no subsystems; reactions are grouped by the subsystem or pathway that their identifiers have in BiGG, VMH, KEGG or MetaCyc, so a group may be only a fragment of its pathway.

1. (S)-ureidoglycolate amidohydrolase (decarboxylating), EC 3.5.1.116, 3.5.3.19
   H2O + 2 H+ + Ureidoglycolate → CO2 + 2 NH3 + Glyoxalate  (cytosol)
   Genes: allA [STM0515]
   KEGG R00469

2. ATP:AMP phosphotransferase, EC 2.7.4.3
   ATP + AMP + H+ ⇌ 2 ADP  (cytosol)
   Genes: adk [STM0488]
   KEGG R00127

3. AMP phosphoribohydrolase, EC 3.2.2.4
   H2O + AMP ⇌ ribose-5-phosphate + Adenine  (cytosol)
   Genes: amn [STM2009]
   KEGG R00182

4. Adenosine ribohydrolase, EC 3.2.2.1, 3.2.2.7, 3.2.2.8
   H2O + Adenosine ⇌ D-Ribose + Adenine  (cytosol)
   Genes: rihC [STM0051]
   KEGG R01245

5. Xanthosine ribohydrolase, EC 3.2.2.1, 3.2.2.8
   H2O + Xanthosine ⇌ D-Ribose + XAN  (cytosol)
   Genes: rihC [STM0051]
   KEGG R02143

6. Inosine ribohydrolase, EC 3.2.2.1, 3.2.2.2, 3.2.2.8
   H2O + Inosine ⇌ D-Ribose + HYXN  (cytosol)
   Genes: rihC [STM0051]
   KEGG R01770

7. Guanosine ribohydrolase, EC 3.2.2.1, 3.2.2.8
   H2O + Guanosine ⇌ D-Ribose + Guanine  (cytosol)
   Genes: rihC [STM0051]
   KEGG R01677

8. guanosine:phosphate alpha-D-ribosyltransferase, EC 2.4.2.1, 2.4.2.15
   Phosphate + Guanosine ⇌ Guanine + Ribose 1-phosphate  (cytosol)
   Genes: deoD [STM4570] or xapA [STM2422]
   KEGG R02147

9. GMP:diphosphate 5-phospho-alpha-D-ribosyltransferase, EC 2.4.2.22, 2.4.2.7, 2.4.2.8
   PRPP + Guanine → PPi + H+ + GMP  (cytosol)
   Genes: hpt [STM0170] or gpt [STM0317]
   KEGG R01229

10. inosine-5'-phosphate:NADP+ oxidoreductase (aminating), EC 1.6.6.8, 1.7.1.7
   NADPH + 2 H+ + GMP → NADP + NH3 + IMP  (cytosol)
   Genes: guaC [STM0141]
   KEGG R01134

11. IMP:L-aspartate ligase (GDP-forming), EC 6.3.4.4
   GTP + L-Aspartate + IMP → Phosphate + GDP + 2 H+ + Adenylosuccinate  (cytosol)
   Genes: purA [STM4366]
   KEGG R01135

12. N6-(1,2-dicarboxyethyl)AMP AMP-lyase (fumarate-forming), EC 4.3.2.2
   Adenylosuccinate ⇌ AMP + Fumarate  (cytosol)
   Genes: purB [STM1232]
   KEGG R01083

13. 1-(5'-Phosphoribosyl)-5-amino-4-(N-succinocarboxamide)-imidazole AMP-lyase, EC 4.3.2.2
   SAICAR ⇌ H+ + Fumarate + AICAR  (cytosol)
   Genes: purB [STM1232]
   KEGG R04559

14. 10-Formyltetrahydrofolate:5'-phosphoribosyl-5-amino-4-imidazolecarboxamide formyltransferase, EC 2.1.2.3
   10-Formyltetrahydrofolate + AICAR ⇌ Tetrahydrofolate + FAICAR  (cytosol)
   Genes: purH [STM4176]
   KEGG R04560

15. 10-Formyltetrahydrofolate:5'-phosphoribosylglycinamide formyltransferase, EC 2.1.2.2
   10-Formyltetrahydrofolate + GAR ⇌ H+ + Tetrahydrofolate + N-Formyl-GAR  (cytosol)
   Genes: purN [STM2500]
   KEGG R04325

16. 5'-Phosphoribosylformylglycinamide:L-glutamine amido-ligase (ADP-forming), EC 6.3.5.3
   H2O + ATP + L-Glutamine + N-Formyl-GAR → ADP + Phosphate + L-Glutamate + H+ + 5'-Phosphoribosylformylglycinamidine  (cytosol)
   Genes: purG [STM2565]
   KEGG R04463

17. 2-(Formamido)-N1-(5-phosphoribosyl)acetamidine cyclo-ligase (ADP-forming), EC 6.3.3.1
   ATP + 5'-Phosphoribosylformylglycinamidine ⇌ ADP + Phosphate + H+ + AIR  (cytosol)
   Genes: purM [STM2499]
   KEGG R04208

18. IMP 1,2-hydrolase (decyclizing), EC 2.1.2.3, 3.5.4.10
   H2O + IMP ⇌ FAICAR  (cytosol)
   Genes: purH [STM4176]
   KEGG R01127

19. Inosine 5'-monophosphate phosphohydrolase, EC 3.1.3.5, 3.1.3.99
   H2O + IMP → Phosphate + Inosine  (cytosol)
   Genes: STM4104 and ushA [STM0494] and STM0033
   KEGG R01126

20. inosine:phosphate alpha-D-ribosyltransferase, EC 2.4.2.1, 2.4.2.15
   Phosphate + Inosine ⇌ HYXN + Ribose 1-phosphate  (cytosol)
   Genes: deoD [STM4570] or xapA [STM2422]
   KEGG R01863

21. IMP:diphosphate phospho-D-ribosyltransferase, EC 2.4.2.8
   PRPP + HYXN → PPi + H+ + IMP  (cytosol)
   Genes: hpt [STM0170]
   KEGG R01132

22. IMP:NAD+ oxidoreductase, EC 1.1.1.205
   H2O + NAD + IMP ⇌ NADH + H+ + XMP  (cytosol)
   Genes: guaB [STM2511]
   KEGG R01130

23. Xanthosine 5'-phosphate phosphohydrolase, EC 3.1.3.5
   H2O + XMP → Phosphate + Xanthosine  (cytosol)
   Genes: STM4104 and ushA [STM0494] and STM0033
   KEGG R02719

24. Xanthosine:orthophosphate ribosyltransferase, EC 2.4.2.-, 2.4.2.1
   Phosphate + Xanthosine ⇌ XAN + Ribose 1-phosphate  (cytosol)
   Genes: deoD [STM4570] or xapA [STM2422]
   KEGG R02297

25. XMP:pyrophosphate phosphoribosyltransferase, EC 2.4.2.22, 2.4.2.8
   PRPP + XAN → PPi + H+ + XMP  (cytosol)
   Genes: hpt [STM0170] or gpt [STM0317]
   KEGG R02142

26. Xanthosine-5'-phosphate:L-glutamine amido-ligase (AMP-forming), EC 6.3.5.2
   H2O + ATP + L-Glutamine + XMP → PPi + AMP + L-Glutamate + 3 H+ + GMP  (cytosol)
   KEGG R01231

27. Guanosine 5'-monophosphate phosphohydrolase, EC 3.1.3.5
   H2O + GMP → Phosphate + Guanosine  (cytosol)
   Genes: STM4104 and ushA [STM0494] and STM0033
   KEGG R01227

28. ATP:guanosine 5'-phosphotransferase, EC 2.7.1.73
   ATP + Guanosine ⇌ ADP + H+ + GMP  (cytosol)
   Genes: gsk [STM0491]
   KEGG R01228

29. ATP:GMP phosphotransferase, EC 2.7.4.8
   ATP + H+ + GMP ⇌ ADP + GDP  (cytosol)
   Genes: gmk [STM3740]
   KEGG R00332

30. Adenosine:phosphate alpha-D-ribosyltransferase, EC 2.4.2.1
   Phosphate + Adenosine ⇌ Adenine + Ribose 1-phosphate  (cytosol)
   Genes: deoD [STM4570] or xapA [STM2422]
   KEGG R01561

31. AMP:diphosphate phospho-D-ribosyltransferase, EC 2.4.2.7, 2.4.2.8
   PRPP + Adenine → PPi + AMP + H+  (cytosol)
   Genes: apt [STM0483]
   KEGG R00190

32. Deoxyadenosine:orthophosphate ribosyltransferase, EC 2.4.2.1
   Phosphate + Deoxyadenosine ⇌ Adenine + deoxyribose-1-phosphate  (cytosol)
   Genes: deoD [STM4570] or xapA [STM2422]
   KEGG R02557

33. Deoxyguanosine:orthophosphate ribosyltransferase, EC 2.4.2.1, 2.4.2.4
   Phosphate + Deoxyguanosine ⇌ Guanine + deoxyribose-1-phosphate  (cytosol)
   Genes: deoD [STM4570] or xapA [STM2422]
   KEGG R01969

34. Deoxyinosine:orthophosphate ribosyltransferase, EC 2.4.2.1, 2.4.2.4
   Phosphate + Deoxyinosine ⇌ HYXN + deoxyribose-1-phosphate  (cytosol)
   Genes: deoD [STM4570] or xapA [STM2422]
   KEGG R02748

35. ATP:inosine 5'-phosphotransferase, EC 2.7.1.73
   ATP + Inosine ⇌ ADP + H+ + IMP  (cytosol)
   Genes: gsk [STM0491]
   KEGG R01131

36. 1-(5-Phospho-D-ribosyl)-5-amino-4-imidazolecarboxylate carboxy-lyase, EC 4.1.1.21
   H+ + 5'-Phosphoribosyl-4-carboxy-5-aminoimidazole → CO2 + AIR  (cytosol)
   Genes: (purE [STM0534] and purK [STM0533]) or purK [STM0533] or purE [STM0534]
   KEGG R04209

37. 2'-Deoxyguanosine 5'-monophosphate phosphohydrolase, EC 3.1.3.5
   H2O + dGMP → Phosphate + Deoxyguanosine  (cytosol)
   Genes: STM4104 and ushA [STM0494] and STM0033
   KEGG R01968

38. 2'-Deoxyguanosine 5'-triphosphate:oxydized-thioredoxin 2'-oxidoreductase, EC 1.17.4.2
   GTP + trdrd → H2O + dGTP + trdox  (cytosol)
   Genes: nrdD [STM4452]
   KEGG R02020

39. ATP:dGDP phosphotransferase, EC 2.7.4.6
   ATP + dGDP ⇌ ADP + dGTP  (cytosol)
   Genes: ndk [STM2526]
   KEGG R01857

40. (S)-Ureidoglycolate:NADP+ oxidoreductase, EC 1.1.1.154
   NADP + Ureidoglycolate ⇌ NADPH + H+ + Oxalurate  (cytosol)
   Genes: allD [STM0528]
   KEGG R02936

41. (S)-Ureidoglycolate:NAD+ oxidoreductase, EC 1.1.1.154, 1.1.1.350
   NAD + Ureidoglycolate ⇌ NADH + H+ + Oxalurate  (cytosol)
   Genes: allD [STM0528]
   KEGG R02935

42. rxn04457
   5-Hydroxy-2-oxo-4-ureido-2,5-dihydro-1H-imidazole-5-carboxylate → CO2 + (R)-Allantoin  (cytosol)
   KEGG R06605

43. 5-phosphoribosylamine:diphosphate phospho-alpha-D-ribosyltransferase (glutamate-amidating), EC 2.4.2.14
   H2O + L-Glutamine + PRPP → PPi + L-Glutamate + H+ + 5-Phosphoribosylamine  (cytosol)
   Genes: purF [STM2362]
   KEGG R01072

44. 5-Phospho-D-ribosylamine:glycine ligase (ADP-forming), EC 6.3.4.13
   ATP + Glycine + 5-Phosphoribosylamine → ADP + Phosphate + H+ + GAR  (cytosol)
   Genes: purD [STM4175]
   KEGG R04144

45. ATP:GDP phosphotransferase, EC 2.7.4.6
   ATP + GDP ⇌ ADP + GTP  (cytosol)
   Genes: ndk [STM2526]
   KEGG R00330

46. Adenosine 5'-monophosphate phosphohydrolase, EC 3.1.3.5
   H2O + AMP → Phosphate + Adenosine  (cytosol)
   Genes: STM4104 and ushA [STM0494] and STM0033
   KEGG R00183

47. Adenosine aminohydrolase, EC 3.5.4.4
   H2O + H+ + Adenosine → NH3 + Inosine  (cytosol)
   Genes: add [STM1463]
   KEGG R01560

48. P1,P4-bis(5'-adenosyl)-tetraphosphate nucleotidebisphosphohydrolase, EC 3.6.1.41
   H2O + AppppA → 2 ADP  (cytosol)
   Genes: apaH [STM0088]
   KEGG R00125

49. ATP:(d)GMP phosphotransferase, EC 2.7.4.12, 2.7.4.8
   ATP + H+ + dGMP ⇌ ADP + dGDP  (cytosol)
   Genes: gmk [STM3740]
   KEGG R02090

50. 1-(5-Phosphoribosyl)-5-amino-4-carboxyimidazole:L-aspartate ligase (ADP-forming), EC 6.3.2.6
   ATP + L-Aspartate + 5'-Phosphoribosyl-4-carboxy-5-aminoimidazole → ADP + Phosphate + H+ + SAICAR  (cytosol)
   Genes: purC [STM2487]
   KEGG R04591

51. ATP:IDP phosphotransferase, EC 2.7.4.6
   ATP + IDP ⇌ ADP + ITP  (cytosol)
   Genes: ndk [STM2526]
   KEGG R00722

52. ADPribose ribophosphohydrolase, EC 3.6.1.-, 3.6.1.13, 3.6.1.21
   H2O + ADPribose → AMP + 2 H+ + ribose-5-phosphate  (cytosol)
   Genes: yqiE [STM3185]
   KEGG R01054_C00117xC03736

53. 2'-Deoxyadenosine 5'-diphosphate:oxidized-thioredoxin 2'-oxidoreductase, EC 1.17.4.1
   ADP + trdrd → H2O + dADP + trdox  (cytosol)
   Genes: nrdB [STM2278] or (nrdE [STM2807] and nrdF [STM2808] and nrdI [STM2806]) or nrdA [STM2277]
   KEGG R02017

54. ATP:dAMP phosphotransferase, EC 2.7.4.11, 2.7.4.3
   ATP + H+ + dAMP ⇌ ADP + dADP  (cytosol)
   Genes: adk [STM0488]
   KEGG R01547

55. ATP:dADP phosphotransferase, EC 2.7.4.6
   ATP + dADP ⇌ ADP + dATP  (cytosol)
   Genes: ndk [STM2526]
   KEGG R01137

56. ATP:sulfate adenylyltransferase, EC 2.7.7.4
   ATP + Sulfate ⇌ PPi + APS  (cytosol)
   Genes: cysD [STM2935] or cysN [STM2934]
   KEGG R00529

57. ATP:adenylylsulfate 3'-phosphotransferase, EC 2.7.1.25
   ATP + APS ⇌ ADP + 3-phosphoadenylylsulfate + H+  (cytosol)
   Genes: cysC [STM2933]
   KEGG R00509

58. ATP:GTP 3'-diphosphotransferase, EC 2.7.6.5
   ATP + GTP ⇌ AMP + 2 H+ + Guanosine 5'-triphosphate,3'-diphosphate  (cytosol)
   Genes: relA [STM2956] or spoT [STM3742]
   KEGG R00429

59. Guanosine 3'-diphosphate 5'-triphosphate 5'-phosphohydrolase, EC 3.6.1.11, 3.6.1.40
   H2O + Guanosine 5'-triphosphate,3'-diphosphate → Phosphate + H+ + Guanosine 3',5'-bis(diphosphate)  (cytosol)
   Genes: gppA [STM3913]
   KEGG R03409

60. guanosine-3',5'-bis(diphosphate) 3'-diphosphohydrolase, EC 3.1.7.2
   H2O + Guanosine 3',5'-bis(diphosphate) → PPi + GDP  (cytosol)
   Genes: spoT [STM3742] and relA [STM2956]
   KEGG R00336

61. ATP diphosphate-lyase (cyclizing; 3',5'-cyclic-AMP-forming), EC 4.6.1.1
   ATP → PPi + H+ + cAMP  (cytosol)
   Genes: (cyaA [STM3939] and ygiF [STM3202]) or (cyaA [STM3939] and ygiF [STM3202])
   KEGG R00089

62. 2',3'-Cyclic AMP 3'-nucleotidohydrolase, EC 3.1.4.16
   H2O + 2',3'-Cyclic AMP → H+ + 3'-AMP  (cytosol)
   Genes: cpdB [STM4403]
   KEGG R03537

63. 2',3'-Cyclic GMP 3'-nucleotidohydrolase, EC 3.1.4.16
   H2O + 2',3'-Cyclic GMP → H+ + Gp  (cytosol)
   Genes: cpdB [STM4403]
   KEGG R05135

64. 2'-Deoxyadenosine 5'-monophosphate phosphohydrolase, EC 3.1.3.5
   H2O + dAMP → Phosphate + Deoxyadenosine  (cytosol)
   Genes: STM4104 and ushA [STM0494] and STM0033
   KEGG R02088

65. Deoxyadenosine aminohydrolase, EC 3.5.4.4
   H2O + H+ + Deoxyadenosine → NH3 + Deoxyinosine  (cytosol)
   Genes: add [STM1463]
   KEGG R02556

66. 2'-Deoxyguanosine 5'-diphosphate:oxidized-thioredoxin 2'-oxidoreductase, EC 1.17.4.1
   GDP + trdrd → H2O + dGDP + trdox  (cytosol)
   Genes: nrdB [STM2278] or (nrdE [STM2807] and nrdF [STM2808] and nrdI [STM2806]) or nrdA [STM2277]
   KEGG R02019

67. ATP:carbamate phosphotransferase, EC 2.7.2.2
   ATP + CO2 + NH3 ⇌ ADP + 2 H+ + Carbamoylphosphate  (cytosol)
   Genes: arcC [STM0532] and STM4466
   KEGG R00150

68. 2'-Deoxyadenosine 5'-triphosphate:oxydized-thioredoxin 2'-oxidoreductase, EC 1.17.4.2
   ATP + trdrd → H2O + dATP + trdox  (cytosol)
   Genes: nrdD [STM4452]
   KEGG R02014

Genes: hpt, deoD, xapA, purB, cysC, spoT, relA, allA, guaC, adk, STM4104, ushA, STM0033, amn, purE, purK, nrdD, allD, gppA, rihC, apt, purF, ndk, purA, apaH, gmk, gpt, purC, purH, yqiE, purD, nrdB, nrdE, nrdF, nrdI, nrdA, cysD, cysN, gsk, cyaA, ygiF, purM, cpdB, guaB, purG, arcC, STM4466, purN, add

Subsystem: Purine metabolism